Branched-Chain Amino Acid Biosynthesis in Paraburkholderia xenovorans LB400
Subsystem of Burkholderia xenovorans LB400 SEED model (ModelSEED/ProjectNotebooks), a genome-scale metabolic model of Paraburkholderia xenovorans LB400. It holds 15 reactions and 21 genes.

- H2O + NAD + L-Isoleucine <=> NADH + NH3 + H+ + 3MOP in the cytosol. L-Isoleucine:NAD+ oxidoreductase(deaminating) (EC 1.4.1.9), encoded by peg.2818.
- L-Threonine => NH3 + 2-Oxobutyrate in the cytosol. L-threonine ammonia-lyase (EC 4.3.1.19), encoded by (peg.4540) or (peg.4982) or (peg.6374) or (peg.7359).
- 2-Oxobutyrate + 2-Hydroxyethyl-ThPP <=> TPP + 2-Aceto-2-hydroxybutanoate in the cytosol. (S)-2-Aceto-2-hydroxybutanoate pyruvate-lyase (carboxylating) (EC 2.2.1.6), encoded by peg.57 and peg.58.
- TPP + ALCTT <=> Pyruvate + 2-Hydroxyethyl-ThPP in the cytosol. 2-Acetolactate pyruvate-lyase (carboxylating) (EC 2.2.1.6), encoded by peg.57 and peg.58.
- 2-Aceto-2-hydroxybutanoate <=> (R)-3-Hydroxy-3-methyl-2-oxopentanoate in the cytosol. (S)-2-Aceto-2-hydroxybutanoate:NADP+ oxidoreductase (isomerizing) (EC 1.1.1.86), encoded by peg.56.
- NADP + 2,3-Dihydroxy-3-methylvalerate <=> NADPH + H+ + (R)-3-Hydroxy-3-methyl-2-oxopentanoate in the cytosol. (R)-2,3-Dihydroxy-3-methylpentanoate:NADP+ oxidoreductase (EC 1.1.1.86), encoded by peg.56.
- NADP + 2,3-Dihydroxy-isovalerate <=> NADPH + H+ + 2-Oxo-3-hydroxyisovalerate in the cytosol. (R)-2,3-Dihydroxy-3-methylbutanoate:NADP+ oxidoreductase (EC 1.1.1.86), encoded by peg.56.
- ALCTT <=> 2-Oxo-3-hydroxyisovalerate in the cytosol. 2-Acetolactate methylmutase (EC 5.4.99.3), encoded by peg.56.
- 2,3-Dihydroxy-isovalerate => H2O + 3-Methyl-2-oxobutanoate in the cytosol. 2,3-Dihydroxy-3-methylbutanoate hydro-lyase (EC 4.2.1.9), encoded by (peg.2668) or (peg.7965).
- H2O + Acetyl-CoA + 3-Methyl-2-oxobutanoate => CoA + H+ + 2-Isopropylmalate in the cytosol. 3-Carboxy-3-hydroxy-4-methylpentanoate 3-methyl-2-oxobutanoate-lyase (EC 2.3.3.13), encoded by (peg.53) or (peg.5709).
- 2-Isopropylmalate <=> H2O + 2-Isopropylmaleate in the cytosol. 2-Isopropylmalate hydro-lyase (EC 4.2.1.33), encoded by (peg.2837) or (peg.2838) or (peg.3506) or (peg.3507) or (peg.439) or (peg.441) or (peg.6711 and peg.6713).
- 3-Isopropylmalate <=> H2O + 2-Isopropylmaleate in the cytosol. 3-Isopropylmalate hydro-lyase (EC 4.2.1.33), encoded by (peg.2837) or (peg.2838) or (peg.3506) or (peg.3507) or (peg.439) or (peg.441) or (peg.6711 and peg.6713).
- H2O + NAD + L-Valine <=> NADH + NH3 + H+ + 3-Methyl-2-oxobutanoate in the cytosol. L-Valine:NAD+ oxidoreductase(deaminating) (EC 1.4.1.9), encoded by peg.2818.
- 2,3-Dihydroxy-3-methylvalerate => H2O + 3MOP in the cytosol. (R)-2,3-Dihydroxy-3-methylpentanoate hydro-lyase (EC 4.2.1.9), encoded by (peg.2668) or (peg.7965).
- NAD + 3-Isopropylmalate <=> NADH + H+ + 2-isopropyl-3-oxosuccinate in the cytosol. 3-Isopropylmalate:NAD+ oxidoreductase (EC 1.1.1.85), encoded by peg.438.

Genes: peg.2837, peg.2838, peg.3506, peg.3507, peg.439, peg.441, peg.6711, peg.6713, peg.53, peg.5709, peg.56, peg.2818, peg.4540, peg.4982, peg.6374, peg.7359, peg.2668, peg.7965, peg.57, peg.58, peg.438